# De Novo Triacylglycerol Biosynthesis TG(22:0/a-17:0/14:0) (SMP0036395, PW037297)

Organism: Homo sapiens
Category: Metabolic

## Summary
A triglyceride (TG, triacylglycerol, TAG, or triacylglyceride) is an ester derived from glycerol and three fatty acids. Triglycerides are the main constituents of body fat in humans and other animals, as well as vegetable fat. They are also present in the blood to enable the bidirectional transference of adipose fat and blood glucose from the liver, and are a major component of human skin oils. (Wikipedia) De novo biosynthesis of triglycerides is also known as the phosphatidic acid pathway, and it is mainly associated with the liver and adipose tissue. All membrane-localized enzymes are coloured dark green in the image. First, dihydroxyacetone phosphate (or glycerone phosphate) from glycolysis is used by the cytosolic enzyme glycerol-3-phosphate dehydrogenase [NAD(+)] to synthesize sn-glycerol 3-phosphate. Second, the mitochondrial outer membrane enzyme glycerol-3-phosphate acyltransferase esterifies an acyl-group to the sn-1 position of sn-glycerol 3-phosphate to form 1-acyl-sn-glycerol 3-phosphate (lysophosphatidic acid or LPA). The next three steps are localized to the endoplasmic reticulum membrane. The enzyme 1-acyl-sn-glycerol-3-phosphate acyltransferase converts LPA into phosphatidic acid (1,2-diacyl-sn-glycerol 3-phosphate) by esterifying an acyl-group to the sn-2 position of the glycerol backbone. Next, magnesium-dependent phosphatidate phosphatase catalyzes the conversion of phosphatidic acid into diacylglycerol. Last, the enzyme diacylglycerol O-acyltransferase synthesizes triacylglycerol from diacylglycerol and a fatty acyl-CoA.

## Proteins
Glycerol-3-phosphate acyltransferase 1, mitochondrial (GPAM, Q9HCL2); Glycerol-3-phosphate dehydrogenase [NAD(+)], cytoplasmic (GPD1, P21695); 1-acyl-sn-glycerol-3-phosphate acyltransferase alpha (AGPAT1, Q99943); Diacylglycerol O-acyltransferase 1 (DGAT1, O75907); Phosphatidate phosphatase LPIN1 (LPIN1, Q14693)

## Metabolites
Anteisoheptadecanoyl-CoA; Coenzyme A; DG(22:0/a-17:0/0:0); Dihydroxyacetone phosphate; Docosanoyl-CoA; Glycerol 3-phosphate; Hydrogen Ion; LPA(22:0/0:0); NAD; NADH; PA(22:0/a-17:0); Phosphate; TG(22:0/a-17:0/14:0); Tetradecanoyl-CoA; Water

## Reactions
1. NADH + Dihydroxyacetone phosphate + Hydrogen Ion => NAD + Glycerol 3-phosphate; catalysed by Glycerol-3-phosphate dehydrogenase [NAD(+)], cytoplasmic (GPD1)
2. Docosanoyl-CoA + Glycerol 3-phosphate => Coenzyme A + LPA(22:0/0:0); catalysed by Glycerol-3-phosphate acyltransferase 1, mitochondrial (GPAM)
3. Anteisoheptadecanoyl-CoA + LPA(22:0/0:0) => Coenzyme A + PA(22:0/a-17:0); catalysed by 1-acyl-sn-glycerol-3-phosphate acyltransferase alpha (AGPAT1)
4. Water + PA(22:0/a-17:0) => DG(22:0/a-17:0/0:0) + Phosphate; catalysed by Phosphatidate phosphatase LPIN1 (LPIN1)
5. Tetradecanoyl-CoA + DG(22:0/a-17:0/0:0) => Coenzyme A + TG(22:0/a-17:0/14:0); catalysed by Diacylglycerol O-acyltransferase 1 (DGAT1)

## Linked pathways
Glycolysis via Dihydroxyacetone phosphate

## References
PMID 18238778, PMID 21873652, PMID 16214399, PMID 8944226, PMID 24549054, PMID 7772607, PMID 14702039, PMID 17974005